# Arginine biosynthesis - Lactobacillus johnsonii NCC 533
KEGG pathway ljo00220
Organism: Lactobacillus johnsonii NCC 533 (Prokaryotes > Bacteria > Bacilli > Lactobacillus)
Derived from the reference map by orthology, which does not show that the pathway is active here.
Class: Metabolism > Amino acid metabolism

Reactions
  Ammonia => L-Glutamine. ATP + L-Glutamate + Ammonia <=> ADP + Orthophosphate + L-Glutamine (R00253, EC 6.3.1.2). Catalysed by glutamine synthetase: LJ_1614.
  L-Glutamine => Carbamoyl phosphate. 2 ATP + L-Glutamine + HCO3- + H2O <=> 2 ADP + Orthophosphate + L-Glutamate + Carbamoyl phosphate (R00575, EC 6.3.5.5). Catalysed by carbamoyl-phosphate synthase large subunit: LJ_1184, LJ_1276; carbamoyl-phosphate synthase small subunit: LJ_1185, LJ_1277.
  L-Glutamine => Ammonia. L-Glutamine + H2O <=> L-Glutamate + Ammonia (R00256, EC 3.5.1.2, 6.3.5.5). Catalysed by glutaminase: LJ_0713; carbamoyl-phosphate synthase large subunit: LJ_1184, LJ_1276; carbamoyl-phosphate synthase small subunit: LJ_1185, LJ_1277.
